Threonine and Lysine Metabolism in Escherichia coli (genome 562.15196)
Subsystem of BiGGr 562_15196, a genome-scale metabolic model of Escherichia coli (genome 562.15196). It holds 19 reactions and 26 genes.
The model file names no subsystems; reactions are grouped by the subsystem or pathway that their identifiers have in BiGG, VMH, KEGG or MetaCyc, so a group may be only a fragment of its pathway.

1. succinyl-diaminopimelate desuccinylase, EC 3.5.1.18
   water + N-(3-carboxylatopropionyl)-LL-2,6-diaminopimelate(2-) → (2S,6S)-2,6-diaminopimelic acid dizwitterion + succinate(2-)  (cytosol)
   Genes: AOILFCCJ_02860

2. diaminopimelate epimerase, EC 5.1.1.7
   (2S,6S)-2,6-diaminopimelic acid dizwitterion ⇌ meso-2,6-diaminopimelic acid dizwitterion  (cytosol)
   Genes: AOILFCCJ_01363

3. diaminopimelate decarboxylase, EC 4.1.1.20
   meso-2,6-diaminopimelic acid dizwitterion + hydron → carbon dioxide + L-lysinium(1+)  (cytosol)
   Genes: AOILFCCJ_02509

4. lysine 2,3-aminomutase, EC 5.4.3.2
   L-lysinium(1+) ⇌ (3S)-3,6-diammoniohexanoate  (cytosol)
   Genes: AOILFCCJ_00998

5. lysine decarboxylase, EC 4.1.1.18
   hydron + L-lysinium(1+) → cadaverine(2+) + carbon dioxide  (cytosol)
   Genes: AOILFCCJ_00548 or AOILFCCJ_01013

6. homoserine kinase, EC 2.7.1.39
   ATP(4-) + L-homoserine → ADP(3-) + hydron + O-phosphonato-L-homoserine(2-)  (cytosol)
   Genes: AOILFCCJ_00732

7. aspartate kinase, EC 2.7.2.4
   L-aspartate(1-) + ATP(4-) ⇌ 4-phosphonato-L-aspartic acid(2-) + ADP(3-)  (cytosol)
   Genes: AOILFCCJ_00733 or AOILFCCJ_01225 or AOILFCCJ_01129

8. aspartate-semialdehyde dehydrogenase, EC 1.2.1.11
   L-aspartic acid 4-semialdehyde + NADP(3-) + hydrogenphosphate ⇌ 4-phosphonato-L-aspartic acid(2-) + hydron + NADPH(4-)  (cytosol)
   Genes: AOILFCCJ_01816

9. dihydrodipicolinate reductase (NADPH), EC 1.3.1.26
   (S)-2,3-dihydrodipicolinate(2-) + hydron + NADPH(4-) → NADP(3-) + (S)-2,3,4,5-tetrahydrodipicolinate(2-)  (cytosol)
   Genes: AOILFCCJ_00703

10. homoserine dehydrogenase (NADPH), EC 1.1.1.3
   L-homoserine + NADP(3-) ⇌ L-aspartic acid 4-semialdehyde + hydron + NADPH(4-)  (cytosol)
   Genes: AOILFCCJ_01225 or AOILFCCJ_00733

11. dihydrodipicolinate synthase
   L-aspartic acid 4-semialdehyde + pyruvate → (S)-2,3-dihydrodipicolinate(2-) + 2 water + hydron  (cytosol)
   Genes: AOILFCCJ_02850

12. L-allo-threonine dehydrogenase, EC 1.1.1.381
   L-allothreonine zwitterion + NADP(3-) ⇌ L-2-amino-3-oxobutanoic acid + hydron + NADPH(4-)  (cytosol)
   Genes: AOILFCCJ_03814

13. L-2-amino-3-oxobutanoate decarboxylation (spontaneous), EC 1.1.1.381
   L-2-amino-3-oxobutanoic acid + hydron → ammonioacetone + carbon dioxide  (cytosol)
   Genes: GAP

14. aminopropanol dehydrogenase reversible, EC 1.1.1.75, 2.3.1.37
   ammonioacetone + hydron + NADH(2-) ⇌ (2R)-2-hydroxypropylammonium + NAD(1-)  (cytosol)
   Genes: AOILFCCJ_01220

15. tetrahydrodipicolinate succinylase, EC 2.3.1.117
   water + succinyl-CoA(5-) + (S)-2,3,4,5-tetrahydrodipicolinate(2-) → coenzyme A(4-) + L-2-succinylamino-6-oxoheptanedioate(3-)  (cytosol)
   Genes: AOILFCCJ_00569

16. succinyldiaminopimelate transaminase, EC 2.6.1.17
   2-oxoglutarate(2-) + N-(3-carboxylatopropionyl)-LL-2,6-diaminopimelate(2-) ⇌ L-glutamate(1-) + L-2-succinylamino-6-oxoheptanedioate(3-)  (cytosol)
   Genes: AOILFCCJ_01891 or AOILFCCJ_04031 or AOILFCCJ_03613 or AOILFCCJ_02690 or AOILFCCJ_04420

17. phospho-L-threonine phosphatase (periplasmic), EC 3.1.3
   water + O-phosphonato-L-threonine(2-) → hydrogenphosphate + L-threonine zwitterion  (periplasm)
   Genes: AOILFCCJ_01095 or AOILFCCJ_00390

18. L-allo-Threonine Aldolase
   L-allothreonine zwitterion → acetaldehyde + glycine  (cytosol)
   Genes: AOILFCCJ_02774 or AOILFCCJ_04457

19. Threonine aldolase, EC 4.1.2.48, 4.1.2.5
   L-threonine zwitterion → acetaldehyde + glycine  (cytosol)
   Genes: AOILFCCJ_02774 or AOILFCCJ_04457